One subsystem of Path2Models BMID000000142085, a genome-scale metabolic model of Salmonella enterica subsp. enterica serovar Heidelberg str. B182: 4 reactions and 3 genes.
The model assigns no subsystems; reactions are grouped by the KEGG pathway of their KEGG reaction, so a group may be only a fragment of its pathway. Arrows are two-way because the pipeline did not curate directions.

- 15(S)-HPETE(1-) + 2 glutathione <=> glutathione disulfide(2-) + H2O + 15(S)-HETE(1-) in the intracellular. Glutathione: 15-HPETE oxidoreductase (EC 1.11.1.9), encoded by SU5_01959.
- 2 glutathione + 5(S)-HPTE <=> glutathione disulfide(2-) + H2O + 5-hydroxy-6E,8Z,11Z,14Z-icosatetraenoate in the intracellular. Glutathione: 5-HPETE oxidoreductase (EC 1.11.1.9), encoded by SU5_01959.
- arachidonate + 1-acylglycerophosphocholine <=> a 1,2-diacyl-sn-glycero-3-phosphocholine + H2O in the intracellular. Phosphatidylcholine 2-acylhydrolase (EC 3.1.1.4), encoded by SU5_066.
- H(+) + an L-amino acid + leukotriene C4 <=> 5-L-glutamyl amino acid + leukotriene D4 in the intracellular. (5-Glutamyl)-peptide:amino-acid 5-glutamyltransferase (EC 2.3.2.2), encoded by SU5_04026.

Genes: SU5_01959, SU5_066, SU5_04026

Subsystem: Arachidonic acid metabolism